One subsystem of Psychrobacter_sp__S23_bc19__testmultiplegenomes_RAST_fbamodel_SEED_model (TheMEMOLab/SalmonMicrobialGenomeAtlas_SMGA), a genome-scale metabolic model of Psychrobacter sp.: 23 reactions and 27 genes.
The model file names no subsystems; reactions are grouped by the subsystem or pathway that their identifiers have in BiGG, VMH, KEGG or MetaCyc, so a group may be only a fragment of its pathway.

1. ATP:L-aspartate 4-phosphotransferase, EC 2.7.2.4
   ATP + L-Aspartate <=> ADP + 4-Phospho-L-aspartate  (cytosol_0)
   Genes: Psychrobacter_sp._S23_bc19__testmultiplegenomes.RAST.CDS.706

2. L-Aspartate-4-semialdehyde:NADP+ oxidoreductase (phosphorylating), EC 1.2.1.11
   NADPH + H+ + 4-Phospho-L-aspartate => NADP + Phosphate + L-Aspartate4-semialdehyde  (cytosol_0)
   Genes: Psychrobacter_sp._S23_bc19__testmultiplegenomes.RAST.CDS.636

3. L-Homoserine:NAD+ oxidoreductase, EC 1.1.1.3
   NAD + L-Homoserine <=> NADH + H+ + L-Aspartate4-semialdehyde  (cytosol_0)
   Genes: Psychrobacter_sp._S23_bc19__testmultiplegenomes.RAST.CDS.2489

4. L-Homoserine:NADP+ oxidoreductase, EC 1.1.1.3
   NADP + L-Homoserine <=> NADPH + H+ + L-Aspartate4-semialdehyde  (cytosol_0)
   Genes: Psychrobacter_sp._S23_bc19__testmultiplegenomes.RAST.CDS.2489

5. ATP:(R)-glycerate 3-phosphotransferase, EC 2.7.1.31
   ATP + Glycerate => ADP + H+ + 3-Phosphoglycerate  (cytosol_0)
   Genes: Psychrobacter_sp._S23_bc19__testmultiplegenomes.RAST.CDS.1771

6. 3-Phospho-D-glycerate:NAD+ 2-oxidoreductase, EC 1.1.1.95
   NAD + 3-Phosphoglycerate <=> NADH + H+ + 3-Phosphonooxypyruvate  (cytosol_0)
   Genes: Psychrobacter_sp._S23_bc19__testmultiplegenomes.RAST.CDS.2345

7. 3-Phosphoserine:2-oxoglutarate aminotransferase, EC 2.6.1.52
   2-Oxoglutarate + phosphoserine <=> L-Glutamate + 3-Phosphonooxypyruvate  (cytosol_0)
   Genes: Psychrobacter_sp._S23_bc19__testmultiplegenomes.RAST.CDS.1422

8. Aminoacetone:oxygen oxidoreductase(deaminating)(flavin-containing), EC 1.4.3.21, 1.4.3.4
   H2O + O2 + Aminoacetone => NH3 + H2O2 + 2-Oxopropanal  (cytosol_0)
   Genes: Psychrobacter_sp._S23_bc19__testmultiplegenomes.RAST.CDS.723

9. ATP:L-homoserine O-phosphotransferase, EC 2.7.1.39
   ATP + L-Homoserine => ADP + H+ + O-Phospho-L-homoserine  (cytosol_0)
   Genes: Psychrobacter_sp._S23_bc19__testmultiplegenomes.RAST.CDS.2999

10. O phospho L homoserine phosphate lyase adding waterL threonine forming, EC 4.2.3.1, 4.2.99.2
   H2O + O-Phospho-L-homoserine => Phosphate + L-Threonine  (cytosol_0)
   Genes: Psychrobacter_sp._S23_bc19__testmultiplegenomes.RAST.CDS.2895

11. L threonine ammonia lyase 2 oxobutanoate forming, EC 4.3.1.19
   L-Threonine => NH3 + 2-Oxobutyrate  (cytosol_0)
   Genes: Psychrobacter_sp._S23_bc19__testmultiplegenomes.RAST.CDS.1483

12. O phospho L serine phosphohydrolase, EC 3.1.3.3
   H2O + phosphoserine => Phosphate + L-Serine  (cytosol_0)
   Genes: Psychrobacter_sp._S23_bc19__testmultiplegenomes.RAST.CDS.165 or Psychrobacter_sp._S23_bc19__testmultiplegenomes.RAST.CDS.1984 or Psychrobacter_sp._S23_bc19__testmultiplegenomes.RAST.CDS.859

13. L-serine ammonia-lyase, EC 4.2.1.13, 4.3.1.17, 4.3.1.19
   L-Serine => NH3 + Pyruvate  (cytosol_0)
   Genes: (Psychrobacter_sp._S23_bc19__testmultiplegenomes.RAST.CDS.1104 and Psychrobacter_sp._S23_bc19__testmultiplegenomes.RAST.CDS.1104) or Psychrobacter_sp._S23_bc19__testmultiplegenomes.RAST.CDS.1483

14. 5,10-Methylenetetrahydrofolate:glycine hydroxymethyltransferase, EC 2.1.2.1
   H2O + Glycine + 5-10-Methylenetetrahydrofolate <=> L-Serine + Tetrahydrofolate  (cytosol_0)
   Genes: Psychrobacter_sp._S23_bc19__testmultiplegenomes.RAST.CDS.2447

15. L serine hydro lyase adding 1 C indol 3 ylglycerol 3 phosphate L tryptophan and glyceraldehyde 3 phosphate forming, EC 4.2.1.20
   L-Serine + Indoleglycerol phosphate => H2O + L-Tryptophan + Glyceraldehyde3-phosphate  (cytosol_0)
   Genes: Psychrobacter_sp._S23_bc19__testmultiplegenomes.RAST.CDS.2258 and Psychrobacter_sp._S23_bc19__testmultiplegenomes.RAST.CDS.2256

16. S aminomethyldihydrolipoylprotein 6S tetrahydrofolate aminomethyltransferase ammonia forming, EC 2.1.2.10
   Tetrahydrofolate + S-Aminomethyldihydrolipoylprotein => NH3 + 5-10-Methylenetetrahydrofolate + Dihydrolipolprotein  (cytosol_0)
   Genes: Psychrobacter_sp._S23_bc19__testmultiplegenomes.RAST.CDS.820 and Psychrobacter_sp._S23_bc19__testmultiplegenomes.RAST.CDS.819

17. dihydrolipoylprotein:NAD+ oxidoreductase, EC 1.8.1.4
   NAD + Dihydrolipolprotein <=> NADH + H+ + Lipoylprotein  (cytosol_0)
   Genes: Psychrobacter_sp._S23_bc19__testmultiplegenomes.RAST.CDS.783

18. glycine lipoylprotein oxidoreductase decarboxylating and acceptor aminomethylating, EC 1.4.4.2
   Glycine + H+ + Lipoylprotein => CO2 + S-Aminomethyldihydrolipoylprotein  (cytosol_0)
   Genes: Psychrobacter_sp._S23_bc19__testmultiplegenomes.RAST.CDS.817

19. D Glycerate NAD plus 2 oxidoreductase, EC 1.1.1.26, 1.1.1.29, 1.1.1.81
   NAD + Glycerate <=> NADH + H+ + Hydroxypyruvate  (cytosol_0)
   Genes: Psychrobacter_sp._S23_bc19__testmultiplegenomes.RAST.CDS.1

20. choline dehydrogenase, EC 1.1.1.1
   NAD + Choline <=> NADH + H+ + Betaine aldehyde  (cytosol_0)
   Genes: Psychrobacter_sp._S23_bc19__testmultiplegenomes.RAST.CDS.547 or (Psychrobacter_sp._S23_bc19__testmultiplegenomes.RAST.CDS.1416 or Psychrobacter_sp._S23_bc19__testmultiplegenomes.RAST.CDS.538 or Psychrobacter_sp._S23_bc19__testmultiplegenomes.RAST.CDS.1920)

21. p-cumic alcohol:NAD+ oxidoreductase, EC 1.2.1.8
   H2O + NAD + Betaine aldehyde => NADH + 2 H+ + BET  (cytosol_0)
   Genes: Psychrobacter_sp._S23_bc19__testmultiplegenomes.RAST.CDS.546

22. p-Cumic alcohol:NADP+ oxidoreductase, EC 1.2.1.8
   H2O + NADP + Betaine aldehyde => NADPH + 2 H+ + BET  (cytosol_0)
   Genes: Psychrobacter_sp._S23_bc19__testmultiplegenomes.RAST.CDS.546

23. Succinyl-CoA:glycine C-succinyl-transferase(decarboxylating), EC 2.3.1.37
   Glycine + Succinyl-CoA + H+ => CoA + 5-Aminolevulinate + CO2  (cytosol_0)
   Genes: unknown gene

Subsystem: Glycine, serine and threonine metabolism